One subsystem of KBase model GCF_000473245.1, a genome-scale metabolic model of Bacillus infantis NRRL B-14911: 7 reactions and 11 genes.
The model file names no subsystems; reactions are grouped by the subsystem or pathway that their identifiers have in BiGG, VMH, KEGG or MetaCyc, so a group may be only a fragment of its pathway.

1. dTTP:alpha-D-glucose-1-phosphate thymidylyltransferase, EC 2.7.7.24
   Glucose-1-phosphate + TTP <-> PPi + dTDPglucose  (cytosol)
   Genes: N288_RS10610

2. dTDPglucose 4,6-hydro-lyase, EC 4.2.1.46
   dTDPglucose -> H2O + dTDP-4-oxo-6-deoxy-D-glucose  (cytosol)
   Genes: N288_RS10605 and N288_RS12670

3. dTDP-4-dehydro-6-deoxy-D-glucose 3,5-epimerase, EC 5.1.3.13
   dTDP-4-oxo-6-deoxy-D-glucose <-> dTDP-4-oxo-L-rhamnose  (cytosol)
   Genes: N288_RS10595

4. dTDP-6-deoxy-L-mannose:NADP+ 4-oxidoreductase, EC 1.1.1.133
   NADP + dTDP-rhamnose <-> NADPH + H+ + dTDP-4-oxo-L-rhamnose  (cytosol)
   Genes: N288_RS10600 and N288_RS10575

5. 1D-myo-Inositol 3-phosphate phosphohydrolase, EC 3.1.3.25
   H2O + Inositol 3-phosphate -> Phosphate + L-Inositol  (cytosol)
   Genes: N288_RS08240

6. myo-Inositol:NAD+ 2-oxidoreductase, EC 1.1.1.18
   NAD + L-Inositol <-> NADH + H+ + 2-Inosose  (cytosol)
   Genes: N288_RS05565 and N288_RS10365 and N288_RS13915

7. ATP:D-glucose 6-phosphotransferase, EC 2.7.1.1, 2.7.1.2
   ATP + D-Glucose <-> ADP + H+ + D-glucose-6-phosphate  (cytosol)
   Genes: N288_RS16780

Subsystem: Streptomycin biosynthesis